Pathway: Folate biosynthesis - Bacillus sp. Man122
KEGG pathway bacm00790
Organism: Bacillus sp. Man122 (Prokaryotes > Bacteria > Bacilli > Bacillus)
Genes are placed on KEGG's reference pathway by orthology. The organism may not use every step.
Only part of this genome's gene assignments is listed here.
Class: Metabolism > Metabolism of cofactors and vitamins

## PreQ1 biosynthesis, GTP => 7-Aminomethyl-7-deazaguanine (module M00988, complete in this genome)
(1) GTP => Formamidopyrimidine nucleoside triphosphate. GTP + H2O <=> Formamidopyrimidine nucleoside triphosphate (R00428, EC 3.5.4.16). Catalysed by GTP cyclohydrolase IB: folE2 (MAK48_01925).
(2) Formamidopyrimidine nucleoside triphosphate => 2,5-Diaminopyrimidine nucleoside triphosphate. Formamidopyrimidine nucleoside triphosphate + H2O <=> 2,5-Diaminopyrimidine nucleoside triphosphate + Formate (R05046, EC 3.5.4.16). Catalysed by GTP cyclohydrolase IB: folE2.
(3) 2,5-Diaminopyrimidine nucleoside triphosphate <=> 2,5-Diamino-6-(5'-triphosphoryl-3',4'-trihydroxy-2'-oxopentyl)-amino-4-oxopyrimidine (R05048, EC 3.5.4.16). Catalysed by GTP cyclohydrolase IB: folE2.
(4) 2,5-Diamino-6-(5'-triphosphoryl-3',4'-trihydroxy-2'-oxopentyl)-amino-4-oxopyrimidine => 7,8-Dihydroneopterin 3'-triphosphate. 7,8-Dihydroneopterin 3'-triphosphate + H2O <=> 2,5-Diamino-6-(5'-triphosphoryl-3',4'-trihydroxy-2'-oxopentyl)-amino-4-oxopyrimidine (R04639, EC 3.5.4.16). Catalysed by GTP cyclohydrolase IB: folE2.
(5) 7,8-Dihydroneopterin 3'-triphosphate => 6-Carboxy-5,6,7,8-tetrahydropterin. 7,8-Dihydroneopterin 3'-triphosphate + H2O <=> 6-Carboxy-5,6,7,8-tetrahydropterin + Acetaldehyde + Triphosphate (R09959, EC 4.1.2.50). Catalysed by 6-pyruvoyltetrahydropterin/6-carboxytetrahydropterin synthase: queD (MAK48_07470).
(6) 6-Carboxy-5,6,7,8-tetrahydropterin => 7-Carboxy-7-carbaguanine. 6-Carboxy-5,6,7,8-tetrahydropterin <=> 7-Carboxy-7-carbaguanine + Ammonia (R10002, EC 4.3.99.3). Catalysed by 7-carboxy-7-deazaguanine synthase: queE (MAK48_07475).
(7) 7-Carboxy-7-carbaguanine => 7-Cyano-7-carbaguanine. 2 ATP + Ammonia + 7-Carboxy-7-carbaguanine <=> 2 AMP + 2 Diphosphate + 7-Cyano-7-carbaguanine (R09978, EC 6.3.4.20). Catalysed by 7-cyano-7-deazaguanine synthase: queC (MAK48_07465).
(8) 7-Cyano-7-carbaguanine => 7-Aminomethyl-7-carbaguanine. 7-Aminomethyl-7-carbaguanine + 2 NADP+ <=> 7-Cyano-7-carbaguanine + 2 NADPH + 2 H+ (R07605, EC 1.7.1.13). Catalysed by 7-cyano-7-deazaguanine reductase: queF (MAK48_07480).

## Tetrahydrofolate biosynthesis, GTP => THF (module M00126, partly present)
(1) GTP => Formamidopyrimidine nucleoside triphosphate. Reaction R00428 (folE2), as in step 1 of module M00988.
(2) Formamidopyrimidine nucleoside triphosphate => 2,5-Diaminopyrimidine nucleoside triphosphate. Reaction R05046 (folE2), as in step 2 of module M00988.
(3) 2,5-Diaminopyrimidine nucleoside triphosphate => 2,5-Diamino-6-(5'-triphosphoryl-3',4'-trihydroxy-2'-oxopentyl)-amino-4-oxopyrimidine. Reaction R05048 (folE2), as in step 3 of module M00988.
(4) 2,5-Diamino-6-(5'-triphosphoryl-3',4'-trihydroxy-2'-oxopentyl)-amino-4-oxopyrimidine => 7,8-Dihydroneopterin 3'-triphosphate. Reaction R04639 (folE2), as in step 4 of module M00988.
(5) 7,8-Dihydroneopterin 3'-triphosphate => Dihydroneopterin phosphate. Reaction R04638.
(6) Dihydroneopterin phosphate => 7,8-Dihydroneopterin. Reaction R04621.
Alternative to steps 5-6: 7,8-Dihydroneopterin 3'-triphosphate => 7,8-Dihydroneopterin. 7,8-Dihydroneopterin 3'-triphosphate + 3 H2O <=> 7,8-Dihydroneopterin + 3 Orthophosphate (R04620, EC 3.1.3.1). Catalysed by alkaline phosphatase: phoB (MAK48_03155), phoA (MAK48_05160); alkaline phosphatase D: phoD (MAK48_01560).
(7) 7,8-Dihydroneopterin => 6-(Hydroxymethyl)-7,8-dihydropterin. 7,8-Dihydroneopterin <=> Glycolaldehyde + 6-(Hydroxymethyl)-7,8-dihydropterin (R03504, EC 4.1.2.25). Catalysed by 7,8-dihydroneopterin aldolase/epimerase/oxygenase: folB (MAK48_00460).
(8) 6-(Hydroxymethyl)-7,8-dihydropterin => 6-Hydroxymethyl-7,8-dihydropterin diphosphate. ATP + 6-(Hydroxymethyl)-7,8-dihydropterin <=> AMP + 6-Hydroxymethyl-7,8-dihydropterin diphosphate (R03503, EC 2.7.6.3). Catalysed by 2-amino-4-hydroxy-6-hydroxymethyldihydropteridine diphosphokinase: folK (MAK48_00465).
(9) From the product of step 7: 6-(Hydroxymethyl)-7,8-dihydropterin => Dihydropteroate. 6-(Hydroxymethyl)-7,8-dihydropterin + 4-Aminobenzoate <=> Dihydropteroate + H2O (R03066, EC 2.5.1.15). Catalysed by dihydropteroate synthase: folP (MAK48_00455).
(10) From the product of step 8: 6-Hydroxymethyl-7,8-dihydropterin diphosphate => Dihydropteroate. 6-Hydroxymethyl-7,8-dihydropterin diphosphate + 4-Aminobenzoate <=> Diphosphate + Dihydropteroate (R03067, EC 2.5.1.15). Catalysed by dihydropteroate synthase: folP.
(11) Dihydropteroate => Dihydrofolate. Reaction R02237.
(12) Dihydrofolate <=> Tetrahydrofolate. Tetrahydrofolate + NAD+ <=> Dihydrofolate + NADH + H+ (R00936, EC 1.5.1.3). Catalysed by dihydrofolate reductase: dfrA (MAK48_11040). Alternatively: Tetrahydrofolate + NADP+ <=> Dihydrofolate + NADPH + H+ (R00939, EC 1.5.1.3). Catalysed by dihydrofolate reductase: dfrA.

## Further reactions
7,8-Dihydroneopterin 3'-triphosphate => 6-Pyruvoyltetrahydropterin. 7,8-Dihydroneopterin 3'-triphosphate <=> 6-Pyruvoyltetrahydropterin + Triphosphate (R04286, EC 4.2.3.12). Catalysed by 6-pyruvoyltetrahydropterin/6-carboxytetrahydropterin synthase: queD.
GTP => (8S)-3',8-Cyclo-7,8-dihydroguanosine 5'-triphosphate. GTP + S-Adenosyl-L-methionine + Reduced acceptor <=> (8S)-3',8-Cyclo-7,8-dihydroguanosine 5'-triphosphate + 5'-Deoxyadenosine + L-Methionine + Acceptor (R09394, EC 4.1.99.22). Catalysed by GTP 3',8-cyclase: moaA (MAK48_18955).
(8S)-3',8-Cyclo-7,8-dihydroguanosine 5'-triphosphate => Precursor Z. (8S)-3',8-Cyclo-7,8-dihydroguanosine 5'-triphosphate + H2O <=> Precursor Z + Diphosphate (R11372, EC 4.6.1.17). Catalysed by cyclic pyranopterin monophosphate synthase: moaC (MAK48_03300).
7,8-Dihydroneopterin => 7,8-Dihydroxanthopterin. 7,8-Dihydroneopterin + Oxygen <=> 7,8-Dihydroxanthopterin + Formate + Glycolaldehyde (R11037, EC 1.13.11.81). Catalysed by 7,8-dihydroneopterin aldolase/epimerase/oxygenase: folB.
7,8-Dihydroneopterin <=> 7,8-Dihydromonapterin (R11073, EC 5.1.99.8). Catalysed by 7,8-dihydroneopterin aldolase/epimerase/oxygenase: folB.
Dihydrofolate <=> Folate. Dihydrofolate + NAD+ <=> Folate + NADH + H+ (R02235, EC 1.5.1.3). Catalysed by dihydrofolate reductase: dfrA.
Folate => Tetrahydrofolate. Tetrahydrofolate + 2 NAD+ <=> Folate + 2 NADH + 2 H+ (R00937, EC 1.5.1.3). Catalysed by dihydrofolate reductase: dfrA.
Folate => Tetrahydrofolate. Tetrahydrofolate + 2 NADP+ <=> Folate + 2 NADPH + 2 H+ (R00940, EC 1.5.1.3). Catalysed by dihydrofolate reductase: dfrA.
Dihydrofolate <=> Folate. Dihydrofolate + NADP+ <=> Folate + NADPH + H+ (R02236, EC 1.5.1.3). Catalysed by dihydrofolate reductase: dfrA.
7,8-Dihydrobiopterin => Tetrahydrobiopterin. Tetrahydrobiopterin + NADP+ <=> 7,8-Dihydrobiopterin + NADPH + H+ (R11765, EC 1.5.1.3). Catalysed by dihydrofolate reductase: dfrA.
Chorismate => 4-Amino-4-deoxychorismate. Chorismate + 2 L-Glutamine + H2O <=> 4-Amino-4-deoxychorismate + 2 L-Glutamate + Ammonia (R12939, EC 2.6.1.123). Catalysed by 4-amino-4-deoxychorismate synthase (2-amino-4-deoxychorismate-forming) component II: pabA (MAK48_00445).

## Modules complete in this genome
PreQ1 biosynthesis, GTP => 7-Aminomethyl-7-deazaguanine (M00988)
